Xylene degradation in Ruminococcus sp. A254.MGS-254 & CAG:254 (metagenomic species pangenome msp_0178)
Subsystem of Gut microbiome atlas model msp_0178, a genome-scale metabolic model of Ruminococcus sp. A254.MGS-254 & CAG:254 (metagenomic species pangenome msp_0178). It holds 3 reactions.
The model file names no subsystems; reactions are grouped by the subsystem or pathway that their identifiers have in BiGG, VMH, KEGG or MetaCyc, so a group may be only a fragment of its pathway.

- H2O + NADP + p-Tolualdehyde -> NADPH + 2 H+ + Toluate in the cytosol. p-Methylbenzaldehyde:NADP+ oxidoreductase (EC 1.2.1.7), no gene assigned.
- H2O + NADP + o-Tolualdehyde -> NADPH + 2 H+ + o-Toluate in the cytosol. rxn03934 (EC 1.2.1.7), no gene assigned.
- H2O + NADP + m-Tolualdehyde -> NADPH + 2 H+ + m-toluate in the cytosol. rxn03935 (EC 1.2.1.7), no gene assigned.